Transport reactions in Homo sapiens (part 5 of 22)
Subsystem of blankName (saracardoso/Metabolic_Models), a genome-scale metabolic model of Homo sapiens. It holds 4034 reactions and 586 genes.

- hydroxide [cytosol] + 5,10-methylene-THF [extracellular] <=> 5,10-methylene-THF [cytosol] + hydroxide [extracellular]. Transport by Rfc into Extracellular Space, encoded by SLC19A1. PMID 12852262.
- 5,10-methylene-THF [cytosol] <=> 5,10-methylene-THF [mitochondria]. MAR03950, no gene assigned. MetaNetX MNXR101630.
- 5,10-methylene-THF [cytosol] + ATP [cytosol] + H2O [cytosol] => ADP [cytosol] + H+ [cytosol] + Pi [cytosol] + 5,10-methylene-THF [extracellular]. Transport by ABCa11 into Extracellular Space, encoded by ABCB4 or ABCC2 or ABCC1 or ABCC5 or ABCG2 or ABCC11 or ABCC4. PMID 21568705. Closed in the default model.
- H+ [extracellular] + 5,10-methylene-THF [extracellular] => 5,10-methylene-THF [cytosol] + H+ [cytosol]. Transport by Pcet into Extracellular Space, encoded by SLC46A1. PMID 24653705, 23609145. Closed in the default model.
- 5,10-methylene-THF [extracellular] => 5,10-methylene-THF [cytosol]. Transport by Folr into Extracellular Space (EC 3.6.3.44), encoded by FOLR1 or FOLR3 or FOLR2. PMID 21568705. Closed in the default model.
- H2O [cytosol] + thiamin-P [extracellular] <=> H2O [extracellular] + thiamin-P [cytosol]. Thiamine Monophosphate Transport in via Anion Antiport, encoded by SLC19A1. PMID 10542220, 14770311. MetaNetX MNXR104822.
- H2O [mitochondria] + thiamin-P [cytosol] => H2O [cytosol] + thiamin-P [mitochondria]. Thiamine Monophosphate Transport, Mitochondrial, no gene assigned. PMID 12014993, 9755848. MetaNetX MNXR104822. Closed in the default model.
- H2O [cytosol] + THF [extracellular] <=> H2O [extracellular] + THF [cytosol]. Tetrahydrofolate Transport via Anion Antiport, encoded by SLC19A1. PMID 11375437, 14770311. MetaNetX MNXR104811.
- THF [cytosol] => THF [mitochondria]. MAR03952, no gene assigned. MetaNetX MNXR104812. Closed in the default model.
- THF [cytosol] <=> THF [lysosome]. MAR08134, no gene assigned. MetaNetX MNXR104812.
- chloride [extracellular] + Na+ [extracellular] => chloride [cytosol] + Na+ [cytosol]. MAR06524, encoded by SLC12A3. Closed in the default model.
- chloride [extracellular] + HCO3- [cytosol] => chloride [cytosol] + HCO3- [extracellular]. MAR06525, encoded by SLC4A1 or CELSR3 or SLC26A4 or SLC26A3 or SLC4A9 or SLC4A3 or SLC4A2. Closed in the default model.
- 2 chloride [extracellular] + Na+ [extracellular] + NH4+ [extracellular] => 2 chloride [cytosol] + Na+ [cytosol] + NH4+ [cytosol]. MAR06526, encoded by SLC12A2 or SLC12A1.
- chloride [extracellular] + NH4+ [extracellular] => chloride [cytosol] + NH4+ [cytosol]. MAR06527, encoded by SLC12A7 or SLC12A4 or SLC12A6. Closed in the default model.
- 2 chloride [extracellular] + HCO3- [cytosol] => 2 chloride [cytosol] + HCO3- [extracellular]. MAR06532, encoded by SLC4A8 or SLC4A10 or SLC26A6. Closed in the default model.
- chloride [extracellular] + 2 HCO3- [cytosol] => chloride [cytosol] + 2 HCO3- [extracellular]. MAR06534, encoded by SLC26A8 or SLC26A7 or SLC26A2 or SLC26A9. Closed in the default model.
- chloride [extracellular] + 2 iodide [cytosol] => chloride [cytosol] + 2 iodide [extracellular]. MAR08671, encoded by SLC26A4. MetaNetX MNXR96768. Closed in the default model.
- iodide [extracellular] + Na+ [extracellular] => iodide [cytosol] + Na+ [cytosol]. MAR06989, encoded by SLC5A5.
- iodide [cytosol] => iodide [extracellular]. MAR07739, encoded by SLC5A8. MetaNetX MNXR100897. Closed in the default model.
- iodide [extracellular] + 2 Na+ [extracellular] => iodide [cytosol] + 2 Na+ [cytosol]. MAR08924, encoded by SLC5A5. MetaNetX MNXR101906. Closed in the default model.
- iodide [cytosol] <=> iodide [endoplasmic reticulum]. MAR06990, no gene assigned.
- alanine [extracellular] + chloride [extracellular] + 2 Na+ [extracellular] => alanine [cytosol] + chloride [cytosol] + 2 Na+ [cytosol]. MAR09591, encoded by SLC6A9 or SLC6A14. Closed in the default model.
- alanine [cytosol] + glycine [extracellular] <=> alanine [extracellular] + glycine [cytosol]. MAR05458, encoded by SLC7A5 or SLC7A10 or SLC3A2. PMID 14770309, 14770310. MetaNetX MNXR95691.
- alanine [extracellular] => alanine [cytosol]. MAR05077, encoded by (SLC7A8 and SLC3A2) or SLC7A2 or SLC7A5 or SLC36A1 or SLC7A10 or SLC7A1 or SLC43A1 or SLC7A7 or SLC7A3 or SLC43A2. PMID 12930836, 16288981, 911815, 10049700, 10574970, 11389679, 11557028, 11564694, 12824232, 14574404. MetaNetX MNXR95704. Closed in the default model.
- alanine [cytosol] + glutamine [extracellular] <=> alanine [extracellular] + glutamine [cytosol]. MAR05473, encoded by SLC7A5 or SLC7A10 or SLC3A2. PMID 14770309, 14770310. MetaNetX MNXR95689.
- alanine [extracellular] + Na+ [extracellular] => alanine [cytosol] + Na+ [cytosol]. MAR05305, encoded by SLC7A2 or SLC6A15 or SLC1A5 or SLC38A1 or SLC1A4 or SLC38A2 or SLC38A4 or SLC7A1 or SLC7A3 or SLC6A19 or SLC6A14. PMID 12845534, 10823827, 11452978, 15632147. MetaNetX MNXR95692. Closed in the default model.
- alanine [cytosol] + serine [extracellular] <=> alanine [extracellular] + serine [cytosol]. MAR05474, encoded by SLC7A5. PMID 14770309, 14770310. MetaNetX MNXR105516.
- alanine [extracellular] + H+ [cytosol] + 2 Na+ [extracellular] => alanine [cytosol] + H+ [extracellular] + 2 Na+ [cytosol]. MAR05307, encoded by SLC38A5 or SLC38A3. MetaNetX MNXR95705. Closed in the default model.
- alanine [cytosol] + methionine [extracellular] <=> alanine [extracellular] + methionine [cytosol]. MAR05475, encoded by SLC7A5. PMID 14770309, 14770310. MetaNetX MNXR105517.
- alanine [cytosol] + tryptophan [extracellular] <=> alanine [extracellular] + tryptophan [cytosol]. MAR05476, encoded by SLC7A5. PMID 14770309, 14770310. MetaNetX MNXR105518.
- alanine [cytosol] + phenylalanine [extracellular] <=> alanine [extracellular] + phenylalanine [cytosol]. MAR05477, encoded by SLC7A5. PMID 14770309, 14770310. MetaNetX MNXR105519.
- alanine [cytosol] + tyrosine [extracellular] <=> alanine [extracellular] + tyrosine [cytosol]. MAR05478, encoded by SLC7A5. PMID 14770309, 14770310. MetaNetX MNXR105520.
- alanine [cytosol] + cysteine [extracellular] <=> alanine [extracellular] + cysteine [cytosol]. MAR05479, encoded by SLC7A5. PMID 14770309, 14770310. MetaNetX MNXR105521.
- alanine [cytosol] + leucine [extracellular] <=> alanine [extracellular] + leucine [cytosol]. MAR05480, encoded by SLC7A5. PMID 14770309, 14770310. MetaNetX MNXR105522.
- alanine [cytosol] + proline [extracellular] <=> alanine [extracellular] + proline [cytosol]. MAR05481, encoded by SLC7A5. PMID 14770309, 14770310. MetaNetX MNXR105523.
- alanine [cytosol] + asparagine [extracellular] <=> alanine [extracellular] + asparagine [cytosol]. MAR05482, encoded by SLC7A5. PMID 14770309, 14770310. MetaNetX MNXR105524.
- alanine [cytosol] + valine [extracellular] <=> alanine [extracellular] + valine [cytosol]. MAR05483, encoded by SLC7A5. PMID 14770309, 14770310. MetaNetX MNXR105525.
- alanine [cytosol] + threonine [extracellular] <=> alanine [extracellular] + threonine [cytosol]. MAR05484, encoded by SLC7A5. PMID 14770309, 14770310. MetaNetX MNXR105526.
- alanine [cytosol] + homoserine [extracellular] <=> alanine [extracellular] + homoserine [cytosol]. MAR05485, encoded by SLC7A5. PMID 14770309, 14770310. MetaNetX MNXR105527.
- alanine [cytosol] + isoleucine [extracellular] <=> alanine [extracellular] + isoleucine [cytosol]. MAR05486, encoded by SLC7A5. PMID 14770309, 14770310. MetaNetX MNXR105528.
- alanine [extracellular] + glycine [cytosol] + Na+ [extracellular] => alanine [cytosol] + glycine [extracellular] + Na+ [cytosol]. MAR05602, encoded by SLC7A6 or SLC7A5. PMID 14770309, 14770310. MetaNetX MNXR105629.
- alanine [cytosol] + glycine [extracellular] + Na+ [extracellular] => alanine [extracellular] + glycine [cytosol] + Na+ [cytosol]. MAR05587, encoded by SLC7A6 or SLC7A5. PMID 14770309, 14770310. MetaNetX MNXR105614.
- alanine [extracellular] + glutamine [cytosol] + Na+ [extracellular] => alanine [cytosol] + glutamine [extracellular] + Na+ [cytosol]. MAR05603, encoded by SLC7A6 or SLC1A5. PMID 14770309, 14770310. MetaNetX MNXR95688.
- alanine [cytosol] + glutamine [extracellular] + Na+ [extracellular] => alanine [extracellular] + glutamine [cytosol] + Na+ [cytosol]. MAR05618, encoded by SLC7A6 or SLC1A5. PMID 14770309, 14770310. MetaNetX MNXR100246.
- alanine [extracellular] + Na+ [extracellular] + serine [cytosol] => alanine [cytosol] + Na+ [cytosol] + serine [extracellular]. MAR05604, encoded by SLC7A6 or SLC1A5 or SLC1A4. PMID 14770309, 14770310. MetaNetX MNXR95694.
- alanine [cytosol] + Na+ [extracellular] + serine [extracellular] => alanine [extracellular] + Na+ [cytosol] + serine [cytosol]. MAR05633, encoded by SLC7A6 or SLC1A5 or SLC1A4. PMID 14770309, 14770310. MetaNetX MNXR104330.
- alanine [extracellular] + methionine [cytosol] + Na+ [extracellular] => alanine [cytosol] + methionine [extracellular] + Na+ [cytosol]. MAR05605, encoded by SLC7A6 or SLC7A5. PMID 14770309, 14770310. MetaNetX MNXR105630.
- alanine [cytosol] + methionine [extracellular] + Na+ [extracellular] => alanine [extracellular] + methionine [cytosol] + Na+ [cytosol]. MAR05648, encoded by SLC7A6 or SLC7A5. PMID 14770309, 14770310. MetaNetX MNXR105660.
- alanine [extracellular] + Na+ [extracellular] + tryptophan [cytosol] => alanine [cytosol] + Na+ [cytosol] + tryptophan [extracellular]. MAR05606, encoded by SLC7A6 or SLC7A5. PMID 14770309, 14770310. MetaNetX MNXR105631.
- alanine [cytosol] + Na+ [extracellular] + tryptophan [extracellular] => alanine [extracellular] + Na+ [cytosol] + tryptophan [cytosol]. MAR05663, encoded by SLC7A6 or SLC7A5. PMID 14770309, 14770310. MetaNetX MNXR105675.
- alanine [extracellular] + Na+ [extracellular] + phenylalanine [cytosol] => alanine [cytosol] + Na+ [cytosol] + phenylalanine [extracellular]. MAR05607, encoded by SLC7A6 or SLC7A5. PMID 14770309, 14770310. MetaNetX MNXR105632.
- alanine [cytosol] + Na+ [extracellular] + phenylalanine [extracellular] => alanine [extracellular] + Na+ [cytosol] + phenylalanine [cytosol]. MAR05678, encoded by SLC7A6. PMID 14770309, 14770310. MetaNetX MNXR105690.
- alanine [extracellular] + Na+ [extracellular] + tyrosine [cytosol] => alanine [cytosol] + Na+ [cytosol] + tyrosine [extracellular]. MAR05608, encoded by SLC7A6 or SLC7A5. PMID 14770309, 14770310. MetaNetX MNXR105633.
- alanine [cytosol] + Na+ [extracellular] + tyrosine [extracellular] => alanine [extracellular] + Na+ [cytosol] + tyrosine [cytosol]. MAR05693, encoded by SLC7A6. PMID 14770309, 14770310. MetaNetX MNXR105705.
- alanine [extracellular] + cysteine [cytosol] + Na+ [extracellular] => alanine [cytosol] + cysteine [extracellular] + Na+ [cytosol]. MAR05609, encoded by SLC7A6 or SLC1A5 or SLC1A4. PMID 14770309, 14770310. MetaNetX MNXR95683.
- alanine [cytosol] + cysteine [extracellular] + Na+ [extracellular] => alanine [extracellular] + cysteine [cytosol] + Na+ [cytosol]. MAR05708, encoded by SLC7A6 or SLC1A5 or SLC1A4. PMID 14770309, 14770310. MetaNetX MNXR96987.
- alanine [extracellular] + leucine [cytosol] + Na+ [extracellular] => alanine [cytosol] + leucine [extracellular] + Na+ [cytosol]. MAR05610, encoded by SLC7A6 or SLC7A5. PMID 14770309, 14770310. MetaNetX MNXR105634.
- alanine [cytosol] + leucine [extracellular] + Na+ [extracellular] => alanine [extracellular] + leucine [cytosol] + Na+ [cytosol]. MAR05723, encoded by SLC7A6. PMID 14770309, 14770310. MetaNetX MNXR105730.
- alanine [extracellular] + Na+ [extracellular] + proline [cytosol] => alanine [cytosol] + Na+ [cytosol] + proline [extracellular]. MAR05611, encoded by SLC7A6 or SLC7A5. PMID 14770309, 14770310. MetaNetX MNXR105635.
- alanine [cytosol] + Na+ [extracellular] + proline [extracellular] => alanine [extracellular] + Na+ [cytosol] + proline [cytosol]. MAR05738, encoded by SLC7A6. PMID 14770309, 14770310. MetaNetX MNXR105745.
- alanine [extracellular] + asparagine [cytosol] + Na+ [extracellular] => alanine [cytosol] + asparagine [extracellular] + Na+ [cytosol]. MAR05612, encoded by SLC7A6 or SLC1A5. PMID 14770309, 14770310. MetaNetX MNXR95680.
- alanine [cytosol] + asparagine [extracellular] + Na+ [extracellular] => alanine [extracellular] + asparagine [cytosol] + Na+ [cytosol]. MAR05753, encoded by SLC7A6 or SLC1A5. PMID 14770309, 14770310. MetaNetX MNXR96052.
- alanine [extracellular] + Na+ [extracellular] + valine [cytosol] => alanine [cytosol] + Na+ [cytosol] + valine [extracellular]. MAR05613, encoded by SLC7A6 or SLC7A5. PMID 14770309, 14770310. MetaNetX MNXR105636.
- alanine [cytosol] + Na+ [extracellular] + valine [extracellular] => alanine [extracellular] + Na+ [cytosol] + valine [cytosol]. MAR05768, encoded by SLC7A6. PMID 14770309, 14770310. MetaNetX MNXR105770.
- alanine [extracellular] + Na+ [extracellular] + threonine [cytosol] => alanine [cytosol] + Na+ [cytosol] + threonine [extracellular]. MAR05614, encoded by SLC7A6 or SLC1A5 or SLC1A4. PMID 14770309, 14770310. MetaNetX MNXR95700.
- alanine [cytosol] + Na+ [extracellular] + threonine [extracellular] => alanine [extracellular] + Na+ [cytosol] + threonine [cytosol]. MAR05783, encoded by SLC7A6 or SLC1A5 or SLC1A4. PMID 14770309, 14770310. MetaNetX MNXR104835.
- alanine [extracellular] + homoserine [cytosol] + Na+ [extracellular] => alanine [cytosol] + homoserine [extracellular] + Na+ [cytosol]. MAR05615, encoded by SLC7A6 or SLC7A5. PMID 14770309, 14770310. MetaNetX MNXR105637.
- alanine [cytosol] + homoserine [extracellular] + Na+ [extracellular] => alanine [extracellular] + homoserine [cytosol] + Na+ [cytosol]. MAR05798, encoded by SLC7A6. PMID 14770309, 14770310. MetaNetX MNXR105795.
- alanine [extracellular] + isoleucine [cytosol] + Na+ [extracellular] => alanine [cytosol] + isoleucine [extracellular] + Na+ [cytosol]. MAR05616, encoded by SLC7A6 or SLC7A5. PMID 14770309, 14770310. MetaNetX MNXR105638.
- alanine [cytosol] + isoleucine [extracellular] + Na+ [extracellular] => alanine [extracellular] + isoleucine [cytosol] + Na+ [cytosol]. MAR05813, encoded by SLC7A6. PMID 14770309, 14770310. MetaNetX MNXR105810.
- alanine [extracellular] + lysine [cytosol] + Na+ [extracellular] => alanine [cytosol] + lysine [extracellular] + Na+ [cytosol]. MAR05832, encoded by SLC7A6. PMID 14770309, 14770310. MetaNetX MNXR105829.
- alanine [cytosol] + lysine [extracellular] => alanine [extracellular] + lysine [cytosol]. MAR05908, encoded by SLC7A9 and SLC7A6 and SLC3A1. PMID 14770309, 14770310. MetaNetX MNXR105904.
- alanine [extracellular] + arginine [cytosol] + Na+ [extracellular] => alanine [cytosol] + arginine [extracellular] + Na+ [cytosol]. MAR05833, encoded by SLC7A6. PMID 14770309, 14770310. MetaNetX MNXR105830.
- alanine [cytosol] + arginine [extracellular] => alanine [extracellular] + arginine [cytosol]. MAR05924, encoded by SLC7A9 and SLC7A6 and SLC3A1. PMID 14770309, 14770310. MetaNetX MNXR105920.
- alanine [extracellular] + Na+ [extracellular] + ornithine [cytosol] => alanine [cytosol] + Na+ [cytosol] + ornithine [extracellular]. MAR05834, encoded by SLC7A6. PMID 14770309, 14770310. MetaNetX MNXR105831.
- alanine [cytosol] + ornithine [extracellular] => alanine [extracellular] + ornithine [cytosol]. MAR05940, encoded by SLC7A9 and SLC7A6 and SLC3A1. PMID 14770309, 14770310.
- alanine [extracellular] + histidine [cytosol] + Na+ [extracellular] => alanine [cytosol] + histidine [extracellular] + Na+ [cytosol]. MAR05835, encoded by SLC7A6. PMID 14770309, 14770310. MetaNetX MNXR105832.
- alanine [cytosol] + histidine [extracellular] => alanine [extracellular] + histidine [cytosol]. MAR05956, encoded by SLC7A9 and SLC7A6 and SLC3A1. PMID 14770309, 14770310. MetaNetX MNXR105950.
- alanine [extracellular] + citrulline [cytosol] + Na+ [extracellular] => alanine [cytosol] + citrulline [extracellular] + Na+ [cytosol]. MAR05836, encoded by SLC7A6. PMID 14770309, 14770310. MetaNetX MNXR105833.
- alanine [cytosol] + citrulline [extracellular] => alanine [extracellular] + citrulline [cytosol]. MAR05972, encoded by SLC7A9 and SLC7A6 and SLC3A1. PMID 14770309, 14770310. MetaNetX MNXR105966.
- alanine [extracellular] + H+ [extracellular] => alanine [cytosol] + H+ [cytosol]. MAR06372, encoded by SLC36A1 or SLC36A4 or SLC36A3 or SLC36A2. PMID 12748860. MetaNetX MNXR95704. Closed in the default model.
- alanine [cytosol] => alanine [mitochondria]. MAR05113, encoded by SFXN1. PMID 30442778. MetaNetX MNXR95706.
- alanine [cytosol] => alanine [peroxisome]. MAR04790, no gene assigned. Closed in the default model.
- alanine [lysosome] + H+ [lysosome] <=> alanine [cytosol] + H+ [cytosol]. L-Alanine Reversible Transport via Proton Symport, Lysosomal, encoded by SLC36A1. PMID 11390972, 11959859. MetaNetX MNXR95704.
- alanine [cytosol] + cystine [extracellular] => alanine [extracellular] + cystine [cytosol]. Transport of L-Cystine in Exchange of L-Alanine by B0, +At Transporter, encoded by SLC7A9 and SLC3A1. PMID 10958334, 19184091, 18195088, 11546643. MetaNetX MNXR97011. Closed in the default model.
- alanine [extracellular] + H+ [cytosol] + Na+ [extracellular] => alanine [cytosol] + H+ [extracellular] + Na+ [cytosol]. MAR09605, encoded by SLC38A5.
- alanine [extracellular] + arginine [cytosol] + H+ [extracellular] => alanine [cytosol] + arginine [extracellular] + H+ [cytosol]. Transport of Alanine by Y+Lat1 Or Y+Lat2 with Symporter of H, encoded by (SLC7A6 and SLC3A2) or (SLC7A7 and SLC3A2). PMID 11546643, 18195088. MetaNetX MNXR95707.
- arginine [extracellular] => arginine [cytosol]. MAR05068, encoded by SLC7A2 or SLC38A4 or SLC7A1 or SLC7A3. PMID 17466261, 7718542, 10049700, 10072483, 10391915, 10574970, 11004451, 11311135, 11389679, 11557028, 11564694, 11742812, 11827462, 12117417, 12824232, 14574404, 14770310, 7690540, 9751058, 9759917, 12883891, 16288981, 1904693, 4424190, 6432599, 9868191, 15465786, 16082501. MetaNetX MNXR95951. Closed in the default model.
- arginine [cytosol] + lysine [extracellular] <=> arginine [extracellular] + lysine [cytosol]. MAR05578, encoded by SLC7A6 or SLC7A5 or SLC3A2. PMID 14770309, 14770310. MetaNetX MNXR95944.
- arginine [cytosol] + ornithine [extracellular] <=> arginine [extracellular] + ornithine [cytosol]. MAR05582, encoded by SLC7A6 or SLC7A5. PMID 14770309, 14770310. MetaNetX MNXR95946.
- arginine [cytosol] + histidine [extracellular] <=> arginine [extracellular] + histidine [cytosol]. MAR05583, encoded by SLC7A6 or SLC7A5. PMID 14770309, 14770310. MetaNetX MNXR105610.
- arginine [cytosol] + citrulline [extracellular] <=> arginine [extracellular] + citrulline [cytosol]. MAR05584, encoded by SLC7A6 or SLC7A5. PMID 14770309, 14770310. MetaNetX MNXR105611.
- arginine [extracellular] + glycine [cytosol] => arginine [cytosol] + glycine [extracellular]. MAR05923, encoded by SLC7A9 and SLC7A6 and SLC3A1. PMID 14770309, 14770310. MetaNetX MNXR105919.
- arginine [cytosol] + glycine [extracellular] + Na+ [extracellular] => arginine [extracellular] + glycine [cytosol] + Na+ [cytosol]. MAR05828, encoded by SLC7A6. PMID 14770309, 14770310. MetaNetX MNXR105825.
- arginine [extracellular] + glutamine [cytosol] => arginine [cytosol] + glutamine [extracellular]. MAR05925, encoded by SLC7A9 and SLC7A6 and SLC3A1. PMID 14770309, 14770310. MetaNetX MNXR105921.
- arginine [cytosol] + glutamine [extracellular] + Na+ [extracellular] => arginine [extracellular] + glutamine [cytosol] + Na+ [cytosol]. MAR05838, encoded by SLC7A6. PMID 14770309, 14770310. MetaNetX MNXR105835.
- arginine [extracellular] + serine [cytosol] => arginine [cytosol] + serine [extracellular]. MAR05926, encoded by SLC7A9 and SLC7A6 and SLC3A1. PMID 14770309, 14770310. MetaNetX MNXR105922.
- arginine [cytosol] + Na+ [extracellular] + serine [extracellular] => arginine [extracellular] + Na+ [cytosol] + serine [cytosol]. MAR05843, encoded by SLC7A6. PMID 14770309, 14770310. MetaNetX MNXR105839.
- arginine [extracellular] + methionine [cytosol] => arginine [cytosol] + methionine [extracellular]. MAR05927, encoded by SLC7A9 and SLC7A6 and SLC3A1. PMID 14770309, 14770310. MetaNetX MNXR105923.
- arginine [cytosol] + methionine [extracellular] + Na+ [extracellular] => arginine [extracellular] + methionine [cytosol] + Na+ [cytosol]. MAR05848, encoded by SLC7A6. PMID 14770309, 14770310. MetaNetX MNXR105844.
- arginine [extracellular] + tryptophan [cytosol] => arginine [cytosol] + tryptophan [extracellular]. MAR05928, encoded by SLC7A9 and SLC7A6 and SLC3A1. PMID 14770309, 14770310. MetaNetX MNXR105924.
- arginine [cytosol] + Na+ [extracellular] + tryptophan [extracellular] => arginine [extracellular] + Na+ [cytosol] + tryptophan [cytosol]. MAR05853, encoded by SLC7A6. PMID 14770309, 14770310. MetaNetX MNXR105849.
- arginine [extracellular] + phenylalanine [cytosol] => arginine [cytosol] + phenylalanine [extracellular]. MAR05929, encoded by SLC7A9 and SLC7A6 and SLC3A1. PMID 14770309, 14770310. MetaNetX MNXR105925.
- arginine [cytosol] + Na+ [extracellular] + phenylalanine [extracellular] => arginine [extracellular] + Na+ [cytosol] + phenylalanine [cytosol]. MAR05858, encoded by SLC7A6. PMID 14770309, 14770310. MetaNetX MNXR105854.
- arginine [extracellular] + tyrosine [cytosol] => arginine [cytosol] + tyrosine [extracellular]. MAR05930, encoded by SLC7A9 and SLC7A6 and SLC3A1. PMID 14770309, 14770310. MetaNetX MNXR105926.
- arginine [cytosol] + Na+ [extracellular] + tyrosine [extracellular] => arginine [extracellular] + Na+ [cytosol] + tyrosine [cytosol]. MAR05863, encoded by SLC7A6. PMID 14770309, 14770310. MetaNetX MNXR105859.
- arginine [extracellular] + cysteine [cytosol] => arginine [cytosol] + cysteine [extracellular]. MAR05931, encoded by SLC7A9 and SLC7A6 and SLC3A1. PMID 14770309, 14770310. MetaNetX MNXR105927.
- arginine [cytosol] + cysteine [extracellular] + Na+ [extracellular] => arginine [extracellular] + cysteine [cytosol] + Na+ [cytosol]. MAR05868, encoded by SLC7A6. PMID 14770309, 14770310. MetaNetX MNXR105864.
- arginine [extracellular] + leucine [cytosol] => arginine [cytosol] + leucine [extracellular]. MAR05932, encoded by SLC7A9 and SLC7A6 and SLC3A1. PMID 14770309, 14770310. MetaNetX MNXR105928.
- arginine [cytosol] + leucine [extracellular] + Na+ [extracellular] => arginine [extracellular] + leucine [cytosol] + Na+ [cytosol]. MAR05873, encoded by SLC7A6 or SLC7A7 or SLC3A2. PMID 14770309, 14770310. MetaNetX MNXR105869.
- arginine [extracellular] + proline [cytosol] => arginine [cytosol] + proline [extracellular]. MAR05933, encoded by SLC7A9 and SLC7A6 and SLC3A1. PMID 14770309, 14770310. MetaNetX MNXR105929.
- arginine [cytosol] + Na+ [extracellular] + proline [extracellular] => arginine [extracellular] + Na+ [cytosol] + proline [cytosol]. MAR05878, encoded by SLC7A6. PMID 14770309, 14770310. MetaNetX MNXR105874.
- arginine [extracellular] + asparagine [cytosol] => arginine [cytosol] + asparagine [extracellular]. MAR05934, encoded by SLC7A9 and SLC7A6 and SLC3A1. PMID 14770309, 14770310. MetaNetX MNXR105930.
- arginine [cytosol] + asparagine [extracellular] + Na+ [extracellular] => arginine [extracellular] + asparagine [cytosol] + Na+ [cytosol]. MAR05883, encoded by SLC7A6. PMID 14770309, 14770310. MetaNetX MNXR105879.
- arginine [extracellular] + valine [cytosol] => arginine [cytosol] + valine [extracellular]. MAR05935, encoded by SLC7A9 and SLC7A6 and SLC3A1. PMID 14770309, 14770310. MetaNetX MNXR105931.
- arginine [cytosol] + Na+ [extracellular] + valine [extracellular] => arginine [extracellular] + Na+ [cytosol] + valine [cytosol]. MAR05888, encoded by SLC7A6. PMID 14770309, 14770310. MetaNetX MNXR105884.
- arginine [extracellular] + threonine [cytosol] => arginine [cytosol] + threonine [extracellular]. MAR05936, encoded by SLC7A9 and SLC7A6 and SLC3A1. PMID 14770309, 14770310. MetaNetX MNXR105932.
- arginine [cytosol] + Na+ [extracellular] + threonine [extracellular] => arginine [extracellular] + Na+ [cytosol] + threonine [cytosol]. MAR05893, encoded by SLC7A6. PMID 14770309, 14770310. MetaNetX MNXR105889.
- arginine [extracellular] + homoserine [cytosol] => arginine [cytosol] + homoserine [extracellular]. MAR05937, encoded by SLC7A9 and SLC7A6 and SLC3A1. PMID 14770309, 14770310. MetaNetX MNXR105933.
- arginine [cytosol] + homoserine [extracellular] + Na+ [extracellular] => arginine [extracellular] + homoserine [cytosol] + Na+ [cytosol]. MAR05898, encoded by SLC7A6. PMID 14770309, 14770310. MetaNetX MNXR105894.
- arginine [extracellular] + isoleucine [cytosol] => arginine [cytosol] + isoleucine [extracellular]. MAR05938, encoded by SLC7A9 and SLC7A6 and SLC3A1. PMID 14770309, 14770310. MetaNetX MNXR105934.
- arginine [cytosol] + isoleucine [extracellular] + Na+ [extracellular] => arginine [extracellular] + isoleucine [cytosol] + Na+ [cytosol]. MAR05903, encoded by SLC7A6. PMID 14770309, 14770310. MetaNetX MNXR105899.
- arginine [extracellular] + Na+ [extracellular] => arginine [cytosol] + Na+ [cytosol]. MAR08629, encoded by SLC6A14. MetaNetX MNXR95955.
- arginine [cytosol] + lysine [mitochondria] + H+ [inner mitochondria] => arginine [mitochondria] + H+ [mitochondria] + lysine [cytosol]. MAR06299, encoded by SLC25A2. PMID 14598172. MetaNetX MNXR106275. Closed in the default model.
- arginine [mitochondria] + lysine [cytosol] + H+ [inner mitochondria] => arginine [cytosol] + H+ [mitochondria] + lysine [mitochondria]. MAR06300, encoded by SLC25A2. PMID 14598172. MetaNetX MNXR106279. Closed in the default model.
- arginine [cytosol] + ornithine [mitochondria] + H+ [inner mitochondria] => arginine [mitochondria] + H+ [mitochondria] + ornithine [cytosol]. MAR06308, encoded by SLC25A15 or SLC25A2. PMID 14598172. MetaNetX MNXR106283. Closed in the default model.
- arginine [mitochondria] + ornithine [cytosol] + H+ [inner mitochondria] => arginine [cytosol] + H+ [mitochondria] + ornithine [mitochondria]. MAR06307, encoded by SLC25A15 or SLC25A2. PMID 14598172. MetaNetX MNXR106280. Closed in the default model.
- arginine [cytosol] + histidine [mitochondria] + H+ [inner mitochondria] => arginine [mitochondria] + H+ [mitochondria] + histidine [cytosol]. MAR06310, encoded by SLC25A2. PMID 14598172. MetaNetX MNXR106286. Closed in the default model.
- arginine [mitochondria] + H+ [cytosol] + histidine [cytosol] => arginine [cytosol] + H+ [mitochondria] + histidine [mitochondria]. MAR06309, encoded by SLC25A2. PMID 14598172. MetaNetX MNXR100651. Closed in the default model.
- arginine [cytosol] + citrulline [mitochondria] + H+ [inner mitochondria] => arginine [mitochondria] + citrulline [cytosol] + H+ [mitochondria]. MAR06312, encoded by SLC25A2. PMID 14598172. MetaNetX MNXR106290. Closed in the default model.
- arginine [mitochondria] + citrulline [cytosol] + H+ [cytosol] => arginine [cytosol] + citrulline [mitochondria] + H+ [mitochondria]. MAR06311, encoded by SLC25A2. PMID 14598172. MetaNetX MNXR106281. Closed in the default model.
- arginine [cytosol] + H+ [inner mitochondria] => arginine [mitochondria] + H+ [mitochondria]. MAR06323, encoded by SLC25A15 or SLC25A2. PMID 14598172, 18406340. MetaNetX MNXR95954. Closed in the default model.
- arginine [mitochondria] + H+ [cytosol] => arginine [cytosol] + H+ [mitochondria]. MAR06324, encoded by SLC25A15 or SLC25A2. PMID 14598172, 8132483. MetaNetX MNXR95954. Closed in the default model.
- arginine [cytosol] + H+ [mitochondria] => arginine [mitochondria] + H+ [cytosol]. Arginine Mitochondrial Transport via Ornithine Carrier (EC 4.3.2.1), encoded by SLC25A15 or SLC25A2. PMID 14598172. MetaNetX MNXR95954. Closed in the default model.
- arginine [cytosol] + glutamine [extracellular] + H+ [extracellular] => arginine [extracellular] + glutamine [cytosol] + H+ [cytosol]. Transport of Glutamine by Y+Lat1 Or Y+Lat2 with Symporter of H, encoded by (SLC7A6 and SLC3A2) or (SLC7A7 and SLC3A2). PMID 11546643, 18195088. MetaNetX MNXR100264.
- arginine [extracellular] + chloride [extracellular] + 2 Na+ [extracellular] => arginine [cytosol] + chloride [cytosol] + 2 Na+ [cytosol]. MAR09592, encoded by SLC6A9 or SLC6A14. Closed in the default model.
- arginine [cytosol] + histidine [extracellular] + Na+ [extracellular] => arginine [extracellular] + histidine [cytosol] + Na+ [cytosol]. Transport of L-Histidine by Y+Lat1 Or Y+Lat2 Transporters, encoded by (SLC7A6 and SLC3A2) or (SLC7A7 and SLC3A2). PMID 11546643, 18195088. MetaNetX MNXR100650.
- arginine [extracellular] + chloride [extracellular] + Na+ [extracellular] => arginine [cytosol] + chloride [cytosol] + Na+ [cytosol]. Arginine Transport by B0At3, encoded by CLTRN and SLC6A18. Closed in the default model.
- arginine [cytosol] + H+ [extracellular] + histidine [extracellular] => arginine [extracellular] + H+ [cytosol] + histidine [cytosol]. Transport of Histidine by Y+Lat1 Or Y+Lat2 with Symporter of H, encoded by (SLC7A6 and SLC3A2) or (SLC7A7 and SLC3A2). PMID 11546643, 18195088. MetaNetX MNXR100651.
- arginine [extracellular] + putrescine [cytosol] => arginine [cytosol] + putrescine [extracellular]. Putrescine Export via Putrescine/Arginine Exchanger (EC 3.6.3.44), encoded by SLC7A7 and SLC3A2.
- arginine [cytosol] + H+ [extracellular] + leucine [extracellular] => arginine [extracellular] + H+ [cytosol] + leucine [cytosol]. Transport of Leucine by Y+Lat1 Or Y+Lat2 with Symporter of H, encoded by (SLC7A6 and SLC3A2) or (SLC7A7 and SLC3A2). PMID 11546643, 18195088. MetaNetX MNXR101059.
- arginine [extracellular] + N1-acetylspermidine [cytosol] => arginine [cytosol] + N1-acetylspermidine [extracellular]. Transport by Y+Lat-2 into Extracellular Space, encoded by SLC7A6 and SLC3A2. PMID 18660501.
- arginine [cytosol] + H+ [extracellular] + methionine [extracellular] => arginine [extracellular] + H+ [cytosol] + methionine [cytosol]. Transport of Methionine by Y+Lat1 Or Y+Lat2 with Symporter of H, encoded by (SLC7A6 and SLC3A2) or (SLC7A7 and SLC3A2). PMID 11546643, 18195088. MetaNetX MNXR101494.
- methionine [cytosol] => methionine [extracellular]. MAR05073, encoded by (SLC7A8 and SLC3A2) or SLC7A2 or SLC7A5 or SLC36A1 or SLC7A1 or SLC43A1 or SLC7A7 or SLC7A3 or SLC43A2. PMID 12930836, 16288981, 911815, 10049700, 10574970, 11389679, 11557028, 11564694, 12824232, 14574404. MetaNetX MNXR101493. Closed in the default model.
- methionine [extracellular] + Na+ [extracellular] => methionine [cytosol] + Na+ [cytosol]. MAR05324, encoded by SLC6A15 or SLC38A1 or SLC38A2 or SLC38A4 or SLC6A19 or SLC22A5 or SLC6A14. PMID 12845534. MetaNetX MNXR101492. Closed in the default model.
- glycine [cytosol] + methionine [extracellular] <=> glycine [extracellular] + methionine [cytosol]. MAR05461, encoded by SLC7A5. PMID 14770309, 14770310. MetaNetX MNXR105506.
- glycine [extracellular] => glycine [cytosol]. MAR05076, encoded by (SLC7A8 and SLC3A2) or SLC7A2 or SLC7A5 or SLC36A1 or SLC7A10 or SLC7A1 or SLC43A1 or SLC7A7 or SLC6A18 or SLC7A3 or SLC43A2. PMID 12930836, 16288981, 911815, 10049700, 10574970, 11389679, 11557028, 11564694, 12824232, 14574404. MetaNetX MNXR100368. Closed in the default model.
- glutamine [cytosol] + glycine [extracellular] <=> glutamine [extracellular] + glycine [cytosol]. MAR05459, encoded by SLC7A5. PMID 14770309, 14770310. MetaNetX MNXR105505.
- glutamine [extracellular] + Na+ [extracellular] => glutamine [cytosol] + Na+ [cytosol]. MAR05308, encoded by SLC6A15 or SLC1A5 or SLC38A1 or SLC38A2 or SLC38A4 or SLC6A19 or SLC6A14. PMID 12845534, 10823827, 11452978, 15632147. MetaNetX MNXR100261. Closed in the default model.
- glutamine [cytosol] => glutamine [extracellular]. MAR05078, encoded by (SLC7A8 and SLC3A2) or SLC7A2 or SLC7A5 or SLC36A1 or SLC7A1 or SLC43A1 or SLC7A7 or SLC7A3 or SLC43A2. PMID 12930836, 16288981, 911815, 10049700, 10574970, 11389679, 11557028, 11564694, 12824232, 14574404. MetaNetX MNXR100259. Closed in the default model.
- glutamine [extracellular] + H+ [cytosol] + 2 Na+ [extracellular] => glutamine [cytosol] + H+ [extracellular] + 2 Na+ [cytosol]. MAR05310, encoded by SLC38A5 or SLC38A3. MetaNetX MNXR100263. Closed in the default model.
- glutamine [cytosol] + serine [extracellular] <=> glutamine [extracellular] + serine [cytosol]. MAR05487, encoded by SLC7A5 or SLC7A10 or SLC3A2. PMID 14770309, 14770310. MetaNetX MNXR104341.
- glutamine [cytosol] + methionine [extracellular] <=> glutamine [extracellular] + methionine [cytosol]. MAR05488, encoded by SLC7A5. PMID 14770309, 14770310. MetaNetX MNXR105529.
- glutamine [cytosol] + tryptophan [extracellular] <=> glutamine [extracellular] + tryptophan [cytosol]. MAR05489, encoded by SLC7A5. PMID 14770309, 14770310. MetaNetX MNXR105530.
- glutamine [cytosol] + phenylalanine [extracellular] <=> glutamine [extracellular] + phenylalanine [cytosol]. MAR05490, encoded by SLC7A5. PMID 14770309, 14770310. MetaNetX MNXR105531.
- glutamine [cytosol] + tyrosine [extracellular] <=> glutamine [extracellular] + tyrosine [cytosol]. MAR05491, encoded by SLC7A5. PMID 14770309, 14770310. MetaNetX MNXR105532.
- cysteine [cytosol] + glutamine [extracellular] <=> cysteine [extracellular] + glutamine [cytosol]. MAR05492, encoded by (SLC7A10 and SLC3A2) or (SLC7A5 and SLC3A2). PMID 14770309, 14770310. MetaNetX MNXR97000.
- cysteine [extracellular] => cysteine [cytosol]. MAR05084, encoded by (SLC7A8 and SLC3A2) or SLC7A2 or SLC7A5 or SLC36A1 or SLC7A10 or SLC7A1 or SLC43A1 or SLC7A7 or SLC7A3 or SLC43A2. PMID 12930836, 16288981, 911815, 10049700, 10574970, 11389679, 11557028, 11564694, 12824232, 14574404. MetaNetX MNXR97029. Closed in the default model.
- cysteine [cytosol] + glycine [extracellular] <=> cysteine [extracellular] + glycine [cytosol]. MAR05465, encoded by (SLC7A8 and SLC3A2) or SLC7A5. PMID 14770309, 14770310. MetaNetX MNXR97001.
- cysteine [cytosol] + serine [extracellular] <=> cysteine [extracellular] + serine [cytosol]. MAR05504, encoded by SLC7A5. PMID 14770309, 14770310. MetaNetX MNXR105543.
- cysteine [cytosol] + methionine [extracellular] <=> cysteine [extracellular] + methionine [cytosol]. MAR05515, encoded by SLC7A5. PMID 14770309, 14770310. MetaNetX MNXR105554.
- cysteine [cytosol] + tryptophan [extracellular] <=> cysteine [extracellular] + tryptophan [cytosol]. MAR05525, encoded by SLC7A5. PMID 14770309, 14770310. MetaNetX MNXR105563.
- cysteine [cytosol] + tyrosine [extracellular] <=> cysteine [extracellular] + tyrosine [cytosol]. MAR05542, encoded by SLC7A5. PMID 14770309, 14770310. MetaNetX MNXR105573.
- cysteine [extracellular] + leucine [cytosol] => cysteine [cytosol] + leucine [extracellular]. MAR05550, encoded by SLC7A9 and SLC3A1. PMID 14770309, 14770310. MetaNetX MNXR105581. Closed in the default model.
- cysteine [cytosol] + phenylalanine [extracellular] => cysteine [extracellular] + phenylalanine [cytosol]. MAR05534, encoded by SLC7A5 or ABCA1. PMID 14770309, 14770310. MetaNetX MNXR97006. Closed in the default model.
- cysteine [cytosol] + proline [extracellular] <=> cysteine [extracellular] + proline [cytosol]. MAR05551, encoded by SLC7A5. PMID 14770309, 14770310. MetaNetX MNXR105582.
- asparagine [cytosol] + cysteine [extracellular] <=> asparagine [extracellular] + cysteine [cytosol]. MAR05552, encoded by SLC7A5. PMID 14770309, 14770310. MetaNetX MNXR105583.
- asparagine [extracellular] => asparagine [cytosol]. MAR05088, encoded by (SLC7A8 and SLC3A2) or SLC7A2 or SLC7A5 or SLC36A1 or SLC7A1 or SLC43A1 or SLC7A7 or SLC7A3 or SLC43A2. PMID 12930836, 16288981, 911815, 10049700, 10574970, 11389679, 11557028, 11564694, 12824232, 14574404. MetaNetX MNXR96069. Closed in the default model.
- asparagine [cytosol] + glycine [extracellular] <=> asparagine [extracellular] + glycine [cytosol]. MAR05468, encoded by SLC7A5. PMID 14770309, 14770310. MetaNetX MNXR105512.
- asparagine [extracellular] + Na+ [extracellular] => asparagine [cytosol] + Na+ [cytosol]. MAR05311, encoded by SLC6A15 or SLC38A1 or SLC38A2 or SLC38A4 or SLC6A14. PMID 12845534, 10823827, 11452978, 15632147. MetaNetX MNXR96057. Closed in the default model.
- asparagine [cytosol] + glutamine [extracellular] <=> asparagine [extracellular] + glutamine [cytosol]. MAR05495, encoded by SLC7A5. PMID 14770309, 14770310. MetaNetX MNXR105535.
- asparagine [extracellular] + H+ [cytosol] + 2 Na+ [extracellular] => asparagine [cytosol] + H+ [extracellular] + 2 Na+ [cytosol]. MAR05313, encoded by SLC38A5 or SLC38A3. MetaNetX MNXR96068. Closed in the default model.
- asparagine [cytosol] + serine [extracellular] <=> asparagine [extracellular] + serine [cytosol]. MAR05507, encoded by SLC7A5. PMID 14770309, 14770310. MetaNetX MNXR105546.
- asparagine [cytosol] + methionine [extracellular] <=> asparagine [extracellular] + methionine [cytosol]. MAR05518, encoded by SLC7A5. PMID 14770309, 14770310. MetaNetX MNXR105556.
- asparagine [cytosol] + tyrosine [extracellular] <=> asparagine [extracellular] + tyrosine [cytosol]. MAR05545, encoded by SLC7A5. PMID 14770309, 14770310. MetaNetX MNXR105576.